One subsystem of SRR9274674.asm1 (Gibbons-Lab/2021_microbiome_course_data), a genome-scale metabolic model of an organism or community that the file does not name: 124 reactions and 106 genes.
The model file names no subsystems; reactions are grouped by the subsystem or pathway that their identifiers have in BiGG, VMH, KEGG or MetaCyc, so a group may be only a fragment of its pathway.

reaction | equation | compartment | EC | gene rule | PMID
4-amino-4-deoxychorismate synthase | Chorismate + L-Glutamine → 4-amino-4-deoxychorismate + L-Glutamate | cytosol | 2.6.1.85 | k141_230_108 or k141_230_109 or k141_270_73 or (k141_230_108 and k141_230_109) or (k141_230_108 and k141_270_73) or (k141_230_108 and k141_83_57) | -
4-aminobenzoate synthase | 4-amino-4-deoxychorismate → 4-Aminobenzoate + H+ + Pyruvate | cytosol | 4.1.3.38 | k141_230_108 or k141_270_72 or k141_270_73 or k141_83_57 | -
Dihydropteroate synthase | 4-Aminobenzoate + 6-hydroxymethyl-dihydropterin pyrophosphate → Dihydropteroate + Diphosphate | cytosol | 2.5.1.15 | k141_135_323 | -
Dihydrofolate synthase | ATP + Dihydropteroate + L-Glutamate → ADP + 7,8-Dihydrofolate + H+ + Phosphate | cytosol | 6.3.2.12, 6.3.2.17 | k141_235_18 | -
Dihydrofolate reductase | 7,8-Dihydrofolate + H+ + NADPH ⇌ NADP+ + 5,6,7,8-Tetrahydrofolate | cytosol | 1.5.1.3 | k141_148_25 or k141_409_90 or k141_409_91 | -
1-deoxy-D-xylulose 5-phosphate synthase | Glyceraldehyde 3-phosphate + H+ + Pyruvate → CO2 + 1-deoxy-D-xylulose 5-phosphate | cytosol | 2.2.1.7 | k141_200_48 or k141_61_112 | -
1-deoxy-D-xylulose reductoisomerase | 1-deoxy-D-xylulose 5-phosphate + H+ + NADPH → 2-C-methyl-D-erythritol 4-phosphate + NADP+ | cytosol | 1.1.1.267 | k141_409_42 | -
2-C-methyl-D-erythritol 4-phosphate cytidylyltransferase | 2-C-methyl-D-erythritol 4-phosphate + CTP + H+ → 4-(cytidine 5'-diphospho)-2-C-methyl-D-erythritol + Diphosphate | cytosol | 2.7.7.60 | k141_164_11 or k141_330_91 or k141_417_9 | -
4-(cytidine 5'-diphospho)-2-C-methyl-D-erythritol kinase | 4-(cytidine 5'-diphospho)-2-C-methyl-D-erythritol + ATP → 2-phospho-4-(cytidine 5'-diphospho)-2-C-methyl-D-erythritol + ADP + H+ | cytosol | 2.7.1.148 | k141_412_12 | -
2-C-methyl-D-erythritol 2,4-cyclodiphosphate synthase | 2-phospho-4-(cytidine 5'-diphospho)-2-C-methyl-D-erythritol → 2-C-methyl-D-erythritol 2,4-cyclodiphosphate + CMP | cytosol | 4.6.1.12 | k141_164_11 | -
2C-methyl-D-erythritol 2,4 cyclodiphosphate dehydratase | 2-C-methyl-D-erythritol 2,4-cyclodiphosphate + NADH → 1-hydroxy-2-methyl-2-(E)-butenyl 4-diphosphate + H2O + NAD+ | cytosol | - | k141_443_13 | -
1-hydroxy-2-methyl-2-(E)-butenyl 4-diphosphate reductase (dmpp) | 1-hydroxy-2-methyl-2-(E)-butenyl 4-diphosphate + H+ + NADH → Dimethylallyl diphosphate + H2O + NAD+ | cytosol | 1.17.1.2 | k141_296_77 or k141_441_146 | -
Dimethylallyltranstransferase | Dimethylallyl diphosphate + Isopentenyl diphosphate → Geranyl diphosphate + Diphosphate | cytosol | 2.5.1.1 | k141_296_80 or k141_58_68 | -
Geranyltranstransferase | Geranyl diphosphate + Isopentenyl diphosphate → Farnesyl diphosphate + Diphosphate | cytosol | 2.5.1.10 | k141_148_76 or k141_296_80 or k141_58_68 | -
Octaprenyl pyrophosphate synthase | Farnesyl diphosphate + 5 Isopentenyl diphosphate → All-trans-Octaprenyl diphosphate + 5 Diphosphate | cytosol | 2.5.1.90 | k141_58_68 | -
1,4-dihydroxy-2-naphthoate octaprenyltransferase | 1,4-Dihydroxy-2-naphthoate + H+ + All-trans-Octaprenyl diphosphate → 2-Demethylmenaquinol 8 + CO2 + Diphosphate | cytosol | 2.5.1.74 | k141_409_55 | -
S-adenosylmethione:2-demthylmenaquinole methyltransferase (menaquinone 8) | 2-Demethylmenaquinol 8 + S-Adenosyl-L-methionine → S-Adenosyl-L-homocysteine + H+ + Menaquinol 8 | cytosol | 2.1.1.163 | k141_441_17 | -
Undecaprenyl diphosphate synthase | Farnesyl diphosphate + 8 Isopentenyl diphosphate + H+ → 8 Diphosphate + Undecaprenyl diphosphate | cytosol | 2.5.1.31 | k141_148_76 or (k141_148_76 and k141_58_68) | -
1-hydroxy-2-methyl-2-(E)-butenyl 4-diphosphate reductase (ipdp) | 1-hydroxy-2-methyl-2-(E)-butenyl 4-diphosphate + H+ + NADH → H2O + Isopentenyl diphosphate + NAD+ | cytosol | 1.17.1.2 | k141_441_146 | -
Pyridoxine 5'-phosphate synthase | 1-deoxy-D-xylulose 5-phosphate + NAD+ + O-Phospho-4-hydroxy-L-threonine → CO2 + 2 H2O + H+ + NADH + Pyridoxine 5'-phosphate + Phosphate | cytosol | - | k141_441_175 or (k141_417_4 and k141_441_175) | -
Pyridoxine 5'-phosphate oxidase | O2 + Pyridoxine 5'-phosphate → Hydrogen peroxide + Pyridoxal 5'-phosphate | cytosol | 1.4.3.5 | k141_118_37 | -
D-alanine transaminase | D-Alanine + Pyridoxal 5'-phosphate → Pyridoxamine 5'-phosphate + Pyruvate | cytosol | - | k141_270_151 | -
Hypothetical enyme | H2O + Pyridoxamine 5'-phosphate → Phosphate + Pyridoxamine | cytosol | 3.1.3.74 | - | -
Pyridoxamine kinase | ATP + Pyridoxamine → ADP + H+ + Pyridoxamine 5'-phosphate | cytosol | 2.7.1.35 | k141_355_55 | -
Pyridoxamine 5'-phosphate oxidase | H2O + O2 + Pyridoxamine 5'-phosphate → Hydrogen peroxide + Ammonium + Pyridoxal 5'-phosphate | cytosol | 1.4.3.5 | k141_118_37 | -
Alanine transaminase | L-Alanine + Pyridoxal 5'-phosphate → Pyridoxamine 5'-phosphate + Pyruvate | cytosol | - | k141_270_151 | -
Pyridoxal 5-phosphate phosphatase | H2O + Pyridoxal 5'-phosphate → Phosphate + Pyridoxal | cytosol | 3.1.3.74 | k141_83_56 | -
Pyridoxine 5-phosphate phosphatase | H2O + Pyridoxine 5'-phosphate → Phosphate + Pyridoxine | cytosol | 3.1.3.74 | k141_83_56 | -
Pyridoxine kinase | ATP + Pyridoxine → ADP + H+ + Pyridoxine 5'-phosphate | cytosol | 2.7.1.35 | k141_355_55 | -
Thiazole phosphate synthesis | ATP + L-Cysteine + 1-deoxy-D-xylulose 5-phosphate + L-Tyrosine → 4-Hydroxy-benzyl alcohol + 4-Methyl-5-(2-phosphoethyl)-thiazole + L-Alanine + AMP + CO2 + H2O + H+ + Diphosphate | cytosol | - | k141_135_82 or k141_146_27 or k141_169_29 or k141_169_32 or (k141_135_82 and k141_169_29) or (k141_135_82 and k141_169_32) or (k141_169_29 and k141_169_31 and k141_169_32) or (k141_169_27 and k141_169_29 and k141_169_31 and k141_169_32) | -
Thiamine-phosphate diphosphorylase | 2-Methyl-4-amino-5-hydroxymethylpyrimidine diphosphate + 4-Methyl-5-(2-phosphoethyl)-thiazole + H+ → Diphosphate + Thiamin monophosphate | cytosol | 2.5.1.3 | k141_169_28 or k141_270_50 | -
Thiamine-phosphate kinase | ATP + Thiamin monophosphate → ADP + Thiamine diphosphate | cytosol | 2.7.4.16 | k141_331_12 | -
2-oxoglutarate decarboxylase | 2-Oxoglutarate + H+ + Thiamine diphosphate → CO2 + Succinate semialdehyde-thiamin diphosphate anion | cytosol | 4.1.1.71 | k141_83_58 | -
2-succinyl-6-hydroxy-2,4-cyclohexadiene 1-carboxylate synthase | Isochorismate + Succinate semialdehyde-thiamin diphosphate anion → 2-Succinyl-6-hydroxy-2,4-cyclohexadiene-1-carboxylate + Pyruvate + Thiamine diphosphate | cytosol | - | k141_83_58 | -
O-succinylbenzoate-CoA synthase | 2-Succinyl-6-hydroxy-2,4-cyclohexadiene-1-carboxylate → H2O + O-Succinylbenzoate | cytosol | 4.2.1.113 | - | -
O-succinylbenzoate-CoA ligase | ATP + CoA + O-Succinylbenzoate → AMP + Diphosphate + O-Succinylbenzoyl-CoA | cytosol | 6.2.1.26 | k141_93_16 | -
1,4-dihydroxy-2-napthoyl-CoA synthase | H+ + O-Succinylbenzoyl-CoA → 1,4-dihydroxy-2-napthoyl-CoA + H2O | cytosol | - | k141_83_59 | -
1,4-dihydroxy-2-napthoyl-CoA thioesterase | 1,4-dihydroxy-2-napthoyl-CoA + H2O → CoA + 1,4-Dihydroxy-2-naphthoate + H+ | cytosol | - | k141_83_56 | -
Naphthoate synthase | O-Succinylbenzoyl-CoA → CoA + 1,4-Dihydroxy-2-naphthoate | cytosol | 4.1.3.36 | k141_83_59 | -
Thiamin pyrophosphatase | H2O + Thiamine diphosphate → H+ + Phosphate + Thiamin monophosphate | cytosol | 3.6.1.-, 3.6.1.15 | k141_56_7 | -
8-amino-7-oxononanoate synthase | L-Alanine + H+ + Pimeloyl-CoA ⇌ 8-Amino-7-oxononanoate + CO2 + CoA | cytosol | 2.3.1.47 | k141_149_17 or k141_200_15 or k141_362_30 or k141_68_123 | -
Adenosylmethionine-8-amino-7-oxononanoate transaminase | 8-Amino-7-oxononanoate + S-Adenosyl-L-methionine ⇌ S-Adenosyl-4-methylthio-2-oxobutanoate + 7,8-Diaminononanoate | cytosol | 2.6.1.62 | k141_149_16 | -
Dethiobiotin synthase | ATP + CO2 + 7,8-Diaminononanoate → ADP + Dethiobiotin + 3 H+ + Phosphate | cytosol | 6.3.3.3 | k141_149_20 | -
Biotin synthase (ala-L producing) | L-Cysteine + Dethiobiotin ⇌ L-Alanine + Biotin + 2 H+ | cytosol | - | k141_149_16 | -
Biotin synthase | Dethiobiotin + 2 Sulfur ⇌ Biotin + Hydrogen sulfide | cytosol | 2.8.1.6 | k141_146_28 or k141_149_16 | -
Biotin synthase | S-Adenosyl-L-methionine + Dethiobiotin + Sulfur → Biotin + 5'-Deoxyadenosine + H+ + L-Methionine | cytosol | 2.8.1.6 | k141_149_16 | -
5'-deoxyadenosine nuclosidase | 5'-Deoxyadenosine + H2O → 5'-deoxyribose + Adenine | cytosol | - | - | -
DTBTST | 2 S-Adenosyl-L-methionine + Dethiobiotin + Sulfur → Biotin + 2 5'-Deoxyadenosine + 2 L-Methionine | cytosol | - | k141_149_16 | -
Glutamyl-tRNA synthetase | ATP + L-Glutamate + TRNA (Glu) → AMP + L-Glutamyl-tRNA(Glu) + Diphosphate | cytosol | 6.1.1.17, 6.1.1.24 | k141_235_28 or k141_449_22 | -
Glutamyl-tRNA reductase | L-Glutamyl-tRNA(Glu) + H+ + NADPH → L-Glutamate 1-semialdehyde + NADP+ + TRNA (Glu) | cytosol | 1.2.1.70 | - | -
Glutamate-1-semialdehyde aminotransferase | L-Glutamate 1-semialdehyde ⇌ 5-Amino-4-oxopentanoate | cytosol | 5.4.3.8 | - | -
Porphobilinogen synthase | 2 5-Amino-4-oxopentanoate → 2 H2O + H+ + Porphobilinogen | cytosol | 4.2.1.24 | - | -
O-Phospho-4-hydroxy-L-threonine:2-oxoglutarate aminotransferase | L-Glutamate + 2-Oxo-3-hydroxy-4-phosphobutanoate ⇌ 2-Oxoglutarate + O-Phospho-4-hydroxy-L-threonine | cytosol | 2.6.1.52 | k141_108_175 | -
2-succinyl-5-enolpyruvyl-6-hydroxy-3-cyclohexene-1-carboxylate synthase | 2-Oxoglutarate + H+ + Isochorismate → 2-succinyl-5-enolpyruvyl-6-hydroxy-3-cyclohexene-1-carboxylate + CO2 | cytosol | 2.2.1.9 | k141_83_58 | -
2-succinyl-6-hydroxy-2,4-cyclohexadiene 1-carboxylate synthase | 2-succinyl-5-enolpyruvyl-6-hydroxy-3-cyclohexene-1-carboxylate → 2-Succinyl-6-hydroxy-2,4-cyclohexadiene-1-carboxylate + Pyruvate | cytosol | 4.2.99.20 | k141_83_58 | -
4-Hydroxy-L-threonine synthase | H2O + O-Phospho-4-hydroxy-L-threonine → 4-Hydroxy-L-threonine + Phosphate | cytosol | 4.2.3.1 | k141_107_10 | -
4-Hydroxy-L-threonine kinase | 4-Hydroxy-L-threonine + ATP → ADP + H+ + O-Phospho-4-hydroxy-L-threonine | cytosol | 2.7.1 | - | -
4-amino-2-methyl-5-phosphomethylpyrimidine synthetase | 5-amino-1-(5-phospho-D-ribosyl)imidazole + H2O + NAD+ → 4-Amino-2-methyl-5-phosphomethylpyrimidine + 2 Formate + 3 H+ + NADH | cytosol | - | k141_169_30 | -
Phosphomethylpyrimidine kinase | 4-Amino-2-methyl-5-phosphomethylpyrimidine + ATP → 2-Methyl-4-amino-5-hydroxymethylpyrimidine diphosphate + ADP | cytosol | 2.7.4.7 | k141_270_50 or k141_355_55 | -
Aspartate 1-decarboxylase | L-Aspartate + H+ → Beta-Alanine + CO2 | cytosol | 4.1.1.11, 4.1.1.15 | k141_145_13 or k141_441_111 | -
Pantothenate synthase | Beta-Alanine + ATP + (R)-Pantoate → AMP + H+ + (R)-Pantothenate + Diphosphate | cytosol | 6.3.2.1 | k141_441_110 | -
Pantothenate kinase | ATP + (R)-Pantothenate → D-4'-Phosphopantothenate + ADP + H+ | cytosol | 2.7.1.33 | - | -
Phosphopantothenate-cysteine ligase | D-4'-Phosphopantothenate + CTP + L-Cysteine → N-((R)-4-Phosphopantothenoyl)-L-cysteine + CMP + H+ + Diphosphate | cytosol | 6.3.2.5 | k141_200_6 | -
Phosphopantothenoylcysteine decarboxylase | N-((R)-4-Phosphopantothenoyl)-L-cysteine + H+ → CO2 + Pantetheine 4'-phosphate | cytosol | 4.1.1.36 | k141_200_6 | -
Pantetheine-phosphate adenylyltransferase | ATP + H+ + Pantetheine 4'-phosphate → Dephospho-CoA + Diphosphate | cytosol | 2.7.7.3 | k141_173_39 or k141_46_21 | -
Dephospho-CoA kinase | ATP + Dephospho-CoA → ADP + CoA + H+ | cytosol | 2.7.1.24 | k141_68_41 | -
L-aspartate oxidase | L-Aspartate + Ubiquinone-8 → H+ + Iminoaspartate + Ubiquinol-8 | cytosol | - | k141_397_20 | -
Quinolinate synthase | Dihydroxyacetone phosphate + Iminoaspartate → 2 H2O + Phosphate + Quinolinate | cytosol | 2.5.1.72 | k141_397_33 | -
Nicotinate-nucleotide diphosphorylase (carboxylating) | 2 H+ + 5-Phospho-alpha-D-ribose 1-diphosphate + Quinolinate → CO2 + Nicotinate D-ribonucleotide + Diphosphate | cytosol | 2.4.2.19 | k141_118_21 | -
L-aspartate oxidase | L-Aspartate + Menaquinone 8 → H+ + Iminoaspartate + Menaquinol 8 | cytosol | - | k141_397_20 | -
L-aspartate oxidase | L-Aspartate + Fumarate → H+ + Iminoaspartate + Succinate | cytosol | 1.5.99 | k141_397_20 | -
L-aspartate oxidase | L-Aspartate + O2 → Hydrogen peroxide + H+ + Iminoaspartate | cytosol | 1.4.3.16 | k141_397_20 | -
6-carboxyhexanoate-CoA ligase | ATP + CoA + Pimelate → AMP + Pimeloyl-CoA + Diphosphate | cytosol | 6.2.1.14 | - | -
3,4-Dihydroxy-2-butanone-4-phosphate synthase | D-Ribulose 5-phosphate → 3,4-dihydroxy-2-butanone 4-phosphate + Formate | cytosol | 4.1.99.12 | k141_39_7 | -
Riboflavin synthase | 4-(1-D-Ribitylamino)-5-aminouracil + 3,4-dihydroxy-2-butanone 4-phosphate → 6,7-Dimethyl-8-(1-D-ribityl)lumazine + 2 H2O + Phosphate | cytosol | 2.5.1.78, 2.5.1.9 | k141_235_43 or k141_441_57 or (k141_235_43 and k141_441_57) | -
Riboflavin synthase | 2 6,7-Dimethyl-8-(1-D-ribityl)lumazine → 4-(1-D-Ribitylamino)-5-aminouracil + Riboflavin C17H20N4O6 | cytosol | 2.5.1.9 | k141_235_43 or k141_441_57 or (k141_235_43 and k141_441_57) | -
Riboflavin kinase | ATP + Riboflavin C17H20N4O6 → ADP + FMN C17H19N4O9P + H+ | cytosol | 2.7.1.26 | k141_319_18 | -
FMN adenylyltransferase | ATP + FMN C17H19N4O9P + H+ → FAD + Diphosphate | cytosol | 2.7.7.2 | k141_319_18 | -
FMN reductase | FMN C17H19N4O9P + H+ + NADPH → Reduced FMN + NADP+ | cytosol | 1.5.1.-, 1.5.1.38, 1.5.1.39 | k141_200_57 or k141_230_93 | -
2 3 dihydroxybenzoylserine hydrolase | 2,3-dihydroxybenzoylserine + H2O → 2,3-Dihydroxybenzoate + L-Serine | cytosol | - | - | -
2,3-dihydro-2,3-dihydroxybenzoate dehydrogenase | 2,3-Dihydro-2,3-dihydroxybenzoate + NAD+ ⇌ 2,3-Dihydroxybenzoate + H+ + NADH | cytosol | 1.3.1.28 | k141_148_25 | -
1-Deoxy-D-xylulose kinase | ATP + 1-deoxy-D-xylulose → ADP + 1-deoxy-D-xylulose 5-phosphate + H+ | cytosol | 2.7.1 | k141_270_48 or k141_441_238 | -
Erythrose 4-phosphate dehydrogenase | D-Erythrose 4-phosphate + H2O + NAD+ ⇌ 4-Phospho-D-erythronate + 2 H+ + NADH | cytosol | 1.2.1.72 | k141_441_67 | -
Erythronate 4-phosphate (4per) dehydrogenase | 4-Phospho-D-erythronate + NAD+ ⇌ H+ + NADH + 2-Oxo-3-hydroxy-4-phosphobutanoate | cytosol | 1.1.1.290 | k141_118_35 or k141_135_34 | -
GDP diphosphokinase | ATP + GDP → AMP + H+ + Guanosine 3',5'-bis(diphosphate) | cytosol | 2.7.6.5 | k141_270_188 or k141_62_27 | -
Guanosine-3',5'-bis(diphosphate) 3'-diphosphatase | H2O + Guanosine 3',5'-bis(diphosphate) → GDP + Diphosphate | cytosol | 3.1.7.2 | k141_441_151 or k141_62_27 | -
Glutathione oxidoreductase | Oxidized glutathione + H+ + NADPH ⇌ 2 Reduced glutathione + NADP+ | cytosol | 1.8.1.7 | k141_118_2 or k141_443_122 | -
Glutathione hydralase (periplasmic) | Reduced glutathione + H2O → Cys Gly + L-Glutamate | periplasm | 3.4.19.13 | - | -
GTP cyclohydrolase I | GTP + H2O → 2-Amino-4-hydroxy-6-(erythro-1,2,3-trihydroxypropyl)dihydropteridine triphosphate + Formate + H+ | cytosol | 3.5.4.16 | k141_417_17 | -
Dihydroneopterin triphosphate pyrophosphatase | 2-Amino-4-hydroxy-6-(erythro-1,2,3-trihydroxypropyl)dihydropteridine triphosphate + H2O → Dihydroneopterin monophosphate + H+ + Diphosphate | cytosol | 3.6.1.67 | k141_108_159 or k141_146_15 or k141_93_49 | -
Dihydroneopterin monophosphate dephosphorylase | Dihydroneopterin monophosphate + H2O → Dihydroneopterin + Phosphate | cytosol | 3.6.1.- | k141_108_159 or k141_146_15 | -
Dihydroneopterin aldolase reversible | Dihydroneopterin ⇌ 6-hydroxymethyl dihydropterin + Glycolaldehyde | cytosol | 4.1.2.25 | k141_121_2 | -
6-hydroxymethyl-dihydropterin pyrophosphokinase | 6-hydroxymethyl dihydropterin + ATP → 6-hydroxymethyl-dihydropterin pyrophosphate + AMP + H+ | cytosol | 2.7.6.3 | k141_135_323 or k141_58_115 | -
GTP cyclohydrolase II (25drapp) | GTP + 3 H2O → 2,5-Diamino-6-(ribosylamino)-4-(3H)-pyrimidinone 5'-phosphate + Formate + 2 H+ + Diphosphate | cytosol | 3.5.4.25 | k141_39_7 | -
Diaminohydroxyphosphoribosylaminopryrimidine deaminase (25drapp) | 2,5-Diamino-6-(ribosylamino)-4-(3H)-pyrimidinone 5'-phosphate + H2O + H+ → 5-Amino-6-(5'-phosphoribosylamino)uracil + Ammonium | cytosol | 3.5.4.26 | k141_148_74 | -
5-amino-6-(5-phosphoribosylamino)uracil reductase | 5-Amino-6-(5'-phosphoribosylamino)uracil + H+ + NADPH → 5-Amino-6-(5'-phosphoribitylamino)uracil + NADP+ | cytosol | 1.1.1.193 | k141_148_74 | -
Pyrimidine phosphatase | 5-Amino-6-(5'-phosphoribitylamino)uracil + H2O → 4-(1-D-Ribitylamino)-5-aminouracil + Phosphate | cytosol | 3.1.3.-, 3.1.3.104 | k141_61_79 or (k141_235_43 and k141_441_57) | -
GTP diphosphokinase | ATP + GTP → AMP + Guanosine 3'-diphosphate 5'-triphosphate + H+ | cytosol | 2.7.6.5 | k141_270_188 or k141_62_27 | -
Guanosine 3'-diphosphate 5'-triphosphate 3'-diphosphatase | Guanosine 3'-diphosphate 5'-triphosphate + H2O → GTP + Diphosphate | cytosol | 3.1.7.2 | k141_441_151 or k141_62_27 | -
Hydroxyethylthiazole kinase | 4-Methyl-5-(2-hydroxyethyl)-thiazole + ATP → 4-Methyl-5-(2-phosphoethyl)-thiazole + ADP + H+ | cytosol | 2.7.1.50 | k141_146_27 or k141_169_28 | -
Hydroxymethylpyrimidine kinase (ATP) | 4-Amino-5-hydroxymethyl-2-methylpyrimidine + ATP → 4-Amino-2-methyl-5-phosphomethylpyrimidine + ADP + H+ | cytosol | 2.7.1.49 | k141_270_50 | -
Isochorismate synthase | Chorismate ⇌ Isochorismate | cytosol | 5.4.4.2 | k141_270_73 or k141_83_57 or k141_83_58 | -
Isochorismatase | H2O + Isochorismate → 2,3-Dihydro-2,3-dihydroxybenzoate + Pyruvate | cytosol | 3.3.2.1 | - | -
Lipoate-ATP adenylate transferase | ATP + Lipoate + H+ → Lipoyl-AMP + Diphosphate | cytosol | 2.7.7.63, 6.3.1.20 | k141_52_28 | -
Lipoyl-adenylate protein ligase | Lipoyl-AMP → AMP + Lipoate (protein bound) | cytosol | - | k141_52_28 | -
3-methyl-2-oxobutanoate hydroxymethyltransferase | 3-Methyl-2-oxobutanoate + H2O + 5,10-Methylenetetrahydrofolate → 2-Dehydropantoate + 5,6,7,8-Tetrahydrofolate | cytosol | 2.1.2.11 | k141_270_190 | -
2-dehydropantoate 2-reductase | 2-Dehydropantoate + H+ + NADPH → NADP+ + (R)-Pantoate | cytosol | 1.1.1.169 | k141_296_63 | -
NAD diphosphatase | H2O + NAD+ → AMP + 2 H+ + NMN | cytosol | 3.6.1.22, 3.6.1.9 | k141_118_4 or k141_173_28 or k141_362_56 | -
Nicotinamide-nucleotide adenylyltransferase | ATP + H+ + NMN → NAD+ + Diphosphate | cytosol | 2.7.7.1, 2.7.7.18 | k141_409_51 | -
Nicotinamide-nucleotide amidase | H2O + NMN → Ammonium + Nicotinate D-ribonucleotide | cytosol | 3.5.1.42 | k141_362_81 | -
NAD kinase | ATP + NAD+ → ADP + H+ + NADP+ | cytosol | 2.7.1.23 | k141_417_3 | -
NAD synthase (nh3) | ATP + Deamino-NAD+ + Ammonium → AMP + H+ + NAD+ + Diphosphate | cytosol | 6.3.1.5, 6.3.5.1 | k141_83_183 | -
Nicotinamidase | H2O + Nicotinamide → Nicotinate + Ammonium | cytosol | 3.5.1.19 | k141_134_13 | -
Nicotinic acid mononucleotide pyrophosphorylase | ATP + H2O + Nicotinate + 5-Phospho-alpha-D-ribose 1-diphosphate → ADP + Nicotinate D-ribonucleotide + Phosphate + Diphosphate | cytosol | 6.3.4.21 | k141_331_113 | -
Tyrosine lyase | S-Adenosyl-L-methionine + NADPH + L-Tyrosine → P-Cresol + 5'-Deoxyadenosine + Dehydroglycine + H+ + L-Methionine + NADP+ | cytosol | 4.1.99.19 | k141_169_29 | -
Uroporphyrinogen-III synthase | Hydroxymethylbilane → H2O + Uroporphyrinogen III | cytosol | 4.2.1.75 | - | -
Uroporphyrinogen methyltransferase | 2 S-Adenosyl-L-methionine + Uroporphyrinogen III → 2 S-Adenosyl-L-homocysteine + Dihydrosirohydrochlorin + H+ | cytosol | 2.1.1.107 | k141_112_61 | -
Sirohydrochlorin dehydrogenase (NAD) | Dihydrosirohydrochlorin + NAD+ → H+ + NADH + Sirohydrochlorin | cytosol | 1.3.1.76 | k141_112_61 | -
Sirohydrochlorin ferrochelatase | Fe2+ + Sirohydrochlorin → 3 H+ + Siroheme | cytosol | 4.99.1.4 | k141_112_61 | -
Uroporphyrinogen decarboxylase (uroporphyrinogen III) | 4 H+ + Uroporphyrinogen III → 4 CO2 + Coproporphyrinogen III | cytosol | 4.1.1.37 | - | -
Coproporphyrinogen oxidase (O2 required) | Coproporphyrinogen III + 2 H+ + O2 → 2 CO2 + 2 H2O + Protoporphyrinogen IX | cytosol | 1.3.3.3 | k141_192_12 | -
Protoporphyrinogen oxidase (aerobic) | 1.5 O2 + Protoporphyrinogen IX → 3 H2O + Protoporphyrin | cytosol | 1.3.3.4 | k141_148_73 | -
Ferrochelatase | Fe2+ + Protoporphyrin → 2 H+ + Protoheme | cytosol | 4.99.1.1 | k141_419_11 | -
Oxygen Independent coproporphyrinogen-III oxidase | 2 S-Adenosyl-L-methionine + Coproporphyrinogen III → 2 CO2 + 2 5'-Deoxyadenosine + 2 L-Methionine + Protoporphyrinogen IX | cytosol | 1.3.98.3, 1.3.99.22 | k141_192_12 | -

Subsystem: Cofactor and Prosthetic Group Biosynthesis